One subsystem of 17453 (SBRG/Pseudomonas_putida_GEMs), a genome-scale metabolic model of an organism or community that the file does not name: 10 reactions and 14 genes.
The model file names no subsystems; reactions are grouped by the subsystem or pathway that their identifiers have in BiGG, VMH, KEGG or MetaCyc, so a group may be only a fragment of its pathway.

1. alanine racemase, EC 5.1.1.1
   L-Alanine ⇌ D-Alanine  (cytosol)
   Genes: PP_5269 or 12633_03254

2. D Amino acid dehydrogenase, EC 1.4.99.1
   D-Alanine + Flavin adenine dinucleotide oxidized + H2O → Flavin adenine dinucleotide reduced + Ammonium + Pyruvate  (cytosol)
   Genes: PP_5270

3. L alanine transaminase, EC 2.6.1.2
   2-Oxoglutarate + L-Alanine ⇌ L-Glutamate + Pyruvate  (cytosol)
   Genes: PP_0817 or 12633_01431

4. aspartate transaminase, EC 2.6.1.1
   2-Oxoglutarate + L-Aspartate ⇌ L-Glutamate + Oxaloacetate  (cytosol)
   Genes: PP_3721 or PP_1972

5. Aspartate racemase, EC 5.1.1.13
   D-Aspartate → L-Aspartate  (cytosol)
   Genes: CD630_22540

6. asparagine synthase glutamine hydrolysing, EC 6.3.5.4
   L-Aspartate + ATP + L-Glutamine + H2O → AMP + L-Asparagine + L-Glutamate + H+ + Diphosphate  (cytosol)
   Genes: PP_1750

7. L asparaginase, EC 3.5.1.1
   L-Asparagine + H2O → L-Aspartate + Ammonium  (cytosol)
   Genes: 12633_00539 or 12633_03452

8. L aspartate oxidase, EC 1.4.3.16
   L-Aspartate + H2O + O2 → Hydrogen peroxide + Ammonium + Oxaloacetate  (cytosol)
   Genes: PP_1426

9. L aspartase, EC 4.3.1.1
   L-Aspartate → Fumarate + Ammonium  (cytosol)
   Genes: 12633_05452

10. L asparaginase, EC 3.5.1.1
   L-Asparagine + H2O → L-Aspartate + Ammonium  (compartment p)
   Genes: ansB [PP_2453]

Genes: PP_5269, 12633_03254, PP_0817, 12633_01431, 12633_00539, 12633_03452, PP_1750, PP_1426, 12633_05452, PP_3721, PP_1972, PP_5270, CD630_22540, ansB

Subsystem: Alanine and Aspartate Metabolism